initial_model (xw685813-arch/ecixeh674): Nicotinate and nicotinamide metabolism
Organism: an organism or community that the file does not name
15 reactions and 13 genes.
The model file names no subsystems; reactions are grouped by the subsystem or pathway that their identifiers have in BiGG, VMH, KEGG or MetaCyc, so a group may be only a fragment of its pathway.

reaction | equation | compartment | EC | gene rule | PMID
rxn00077_c0: ATP:NAD+ 2'-phosphotransferase | ATP + NAD ⇌ NADP + ADP + H+ | cytosol | 2.7.1.23 | Y3.CDS.1492 | -
rxn01670_c0: Nicotinamide ribonucleotide phosphohydrolase | H2O + Nicotinamide ribonucleotide → Phosphate + N-Ribosylnicotinamide | cytosol | 3.1.3.5 | Y3.CDS.2760 and Y3.CDS.1236 | -
rxn01646_c0: N-Ribosylnicotinamide:orthophosphate ribosyltransferase | Phosphate + N-Ribosylnicotinamide ⇌ H+ + Nicotinamide + Ribose 1-phosphate | cytosol | 2.4.2.1 | Y3.CDS.414 | -
rxn00938_c0: Nicotinamide amidohydrolase | H2O + Nicotinamide → NH3 + Niacin | cytosol | 3.5.1.19, 3.5.1.4 | Y3.CDS.1256 | -
rxn08981_c0: nicotinic acid mononucleotide pyrophosphorylase | H2O + ATP + PRPP + Niacin → ADP + Phosphate + PPi + H+ + Nicotinate ribonucleotide | cytosol | 6.3.4.21, 2.4.2.11 | Y3.CDS.1290 | -
rxn02400_c0: Nicotinate D-ribonucleotide phosphohydrolase | H2O + Nicotinate ribonucleotide → Phosphate + Nicotinate D-ribonucleoside | cytosol | 3.1.3.5 | (Y3.CDS.2760 and Y3.CDS.1236) or Y3.CDS.3188 | -
rxn01647_c0: Nicotinate D-ribonucleoside:orthophosphate ribosyltransferase | Phosphate + Nicotinate D-ribonucleoside ⇌ H+ + Niacin + Ribose 1-phosphate | cytosol | 2.4.2.1 | Y3.CDS.414 | -
rxn01265_c0: Nicotinate D-ribonucleotide:diphosphate phosphoribosyltransferase | PPi + Nicotinate ribonucleotide ⇌ PRPP + Niacin | cytosol | 2.4.2.11 | Y3.CDS.1290 | -
rxn02402_c0: Nicotinate-nucleotide:pyrophosphate phosphoribosyltransferase (carboxylating) | H+ + PRPP + Quinolinate → CO2 + PPi + Nicotinate ribonucleotide | cytosol | 2.4.2.19 | Y3.CDS.50 | -
rxn01669_c0: Nicotinamide-D-ribonucleotide amidohydrolase | H2O + Nicotinamide ribonucleotide ⇌ NH3 + Nicotinate ribonucleotide | cytosol | 3.5.1.42 | Y3.CDS.1994 | -
rxn02155_c0: ATP:nicotinamide-nucleotide adenylyltransferase | ATP + Nicotinate ribonucleotide ⇌ PPi + Deamido-NAD | cytosol | 2.7.7.1, 2.7.7.18 | Y3.CDS.392 | -
rxn00138_c0: deamido-NAD+:ammonia ligase (AMP-forming) | ATP + NH3 + Deamido-NAD → NAD + PPi + AMP + 2 H+ | cytosol | 6.3.1.5, 6.3.5.1 | Y3.CDS.2353 | -
rxn00105_c0: ATP:nicotinamide-nucleotide adenylyltransferase | ATP + Nicotinamide ribonucleotide → NAD + PPi | cytosol | 2.7.7.1, 2.7.7.18 | Y3.CDS.392 | -
rxn00338_c0: L-aspartate:oxygen oxidoreductase | O2 + L-Aspartate → H2O2 + H+ + Iminoaspartate | cytosol | 1.4.3.16 | Y3.CDS.49 | -
rxn02988_c0: glycerone phosphate:iminosuccinate alkyltransferase (cyclizing) | Glycerone-phosphate + Iminoaspartate → 2 H2O + Phosphate + Quinolinate | cytosol | 2.5.1.72 | Y3.CDS.2871 | -

Genes: Y3.CDS.1492, Y3.CDS.2871, Y3.CDS.2760, Y3.CDS.1236, Y3.CDS.3188, Y3.CDS.1994, Y3.CDS.50, Y3.CDS.1256, Y3.CDS.392, Y3.CDS.414, Y3.CDS.1290, Y3.CDS.49, Y3.CDS.2353